Pentose Phosphate Pathway in an organism or community that the file does not name
Subsystem of 145 (SBRG/bigg_models), a genome-scale metabolic model of an organism or community that the file does not name. It holds 12 reactions and 12 genes.

1. Glucose 6-phosphate dehydrogenase, EC 1.1.1.363, 1.1.1.49
   Nicotinamide adenine dinucleotide phosphate + D-Glucose 6-phosphate <=> Nicotinamide adenine dinucleotide phosphate - reduced + H+ + 6-phospho-D-glucono-1,5-lactone  (cytosol)
   Genes: ECs2562

2. 6-phosphogluconolactonase, EC 3.1.1.31
   6-phospho-D-glucono-1,5-lactone + H2O => 6-Phospho-D-gluconate + H+  (cytosol)
   Genes: ECs0795

3. 6-phosphogluconate dehydratase, EC 4.2.1.12
   6-Phospho-D-gluconate => H2O + 2-Dehydro-3-deoxy-D-gluconate 6-phosphate  (cytosol)
   Genes: ECs2561

4. 2-dehydro-3-deoxy-phosphogluconate aldolase, EC 4.1.2.14, 4.1.2.55
   2-Dehydro-3-deoxy-D-gluconate 6-phosphate => Pyruvate + Glyceraldehyde 3-phosphate  (cytosol)
   Genes: ECs2560

5. Transaldolase, EC 2.2.1.2
   Glyceraldehyde 3-phosphate + Sedoheptulose 7-phosphate <=> D-Erythrose 4-phosphate + D-Fructose 6-phosphate  (cytosol)
   Genes: ECs3326 or ECs0008

6. Sedoheptulose 1,7-bisphosphate D-glyceraldehyde-3-phosphate-lyase, EC 4.1.2, 4.1.2.13
   Sedoheptulose 1,7-bisphosphate <=> D-Erythrose 4-phosphate + Dihydroxyacetone phosphate  (cytosol)
   Genes: ECs3796

7. Transketolase, EC 2.2.1.1
   D-Erythrose 4-phosphate + D-Xylulose 5-phosphate <=> Glyceraldehyde 3-phosphate + D-Fructose 6-phosphate  (cytosol)
   Genes: ECs3327 or ECs3327

8. Transketolase, EC 2.2.1.1
   alpha-D-Ribose 5-phosphate + D-Xylulose 5-phosphate <=> Sedoheptulose 7-phosphate + Glyceraldehyde 3-phosphate  (cytosol)
   Genes: ECs3327 or ECs3327

9. Phosphofructokinase (s7p), EC 2.7.1, 2.7.1.11
   Sedoheptulose 7-phosphate + ATP => H+ + ADP + Sedoheptulose 1,7-bisphosphate  (cytosol)
   Genes: ECs4841

10. Phosphogluconate dehydrogenase, EC 1.1.1.351, 1.1.1.44
   Nicotinamide adenine dinucleotide phosphate + 6-Phospho-D-gluconate => CO2 + Nicotinamide adenine dinucleotide phosphate - reduced + D-Ribulose 5-phosphate  (cytosol)
   Genes: ECs2830

11. Ribulose 5-phosphate 3-epimerase, EC 5.1.3.1
   D-Ribulose 5-phosphate <=> D-Xylulose 5-phosphate  (cytosol)
   Genes: ECs4228

12. Ribose-5-phosphate isomerase, EC 5.3.1.6
   alpha-D-Ribose 5-phosphate <=> D-Ribulose 5-phosphate  (cytosol)
   Genes: ECs3785